Pathway: Styrene degradation - Pseudomonas solani PSBB082
KEGG pathway psob00643
Organism: Pseudomonas solani PSBB082 (Prokaryotes > Bacteria > other Gammaproteobacteria > Pseudomonas)
Genes are placed on KEGG's reference pathway by orthology. The organism may not use every step.
Only part of this genome's gene assignments is listed here.
Class: Metabolism > Xenobiotics biodegradation and metabolism

[Reactions]
- 4-Maleylacetoacetate <=> 4-Fumarylacetoacetate (R03181, EC 5.2.1.2). Catalysed by maleylacetoacetate isomerase: maiA (ACSC9U_07220).
